Pathway: Metabolic pathways - Burkholderia oklahomensis EO147 (part 1 of 10)
KEGG pathway bok01100
Organism: Burkholderia oklahomensis EO147 (Prokaryotes > Bacteria > Betaproteobacteria > Burkholderia)
The steps and any description are KEGG's general ones. This genome's genes are matched to them by orthology.
Class: Pathway map

[Fatty acid biosynthesis, elongation (module M00083, complete in this genome)]
(1) Acetyl-[acyl-carrier protein] + Malonyl-[acyl-carrier protein] <=> Acetoacetyl-[acp]. Acetyl-[acyl-carrier protein] + Malonyl-[acyl-carrier protein] <=> Acetoacetyl-[acp] + CO2 + Acyl-carrier protein (R04355, EC 2.3.1.179). Catalysed by 3-oxoacyl-[acyl-carrier-protein] synthase II: fabF (DM82_2058), DM82_2183.
(2) Acetoacetyl-[acp] <=> (3R)-3-Hydroxybutanoyl-[acyl-carrier protein]. (3R)-3-Hydroxybutanoyl-[acyl-carrier protein] + NADP+ <=> Acetoacetyl-[acp] + NADPH + H+ (R04533, EC 1.1.1.100). Catalysed by 3-oxoacyl-[acyl-carrier protein] reductase: DM82_1683, fabG (DM82_2060), DM82_449, DM82_5039, DM82_5433, DM82_576, DM82_6335.
(3) (3R)-3-Hydroxybutanoyl-[acyl-carrier protein] <=> But-2-enoyl-[acyl-carrier protein]. (3R)-3-Hydroxybutanoyl-[acyl-carrier protein] <=> But-2-enoyl-[acyl-carrier protein] + H2O (R04428, EC 4.2.1.59). Catalysed by 3-hydroxyacyl-[acyl-carrier-protein] dehydratase: fabZ (DM82_1732).
(4) But-2-enoyl-[acyl-carrier protein] <=> Butyryl-[acp]. Butyryl-[acp] + NAD+ <=> But-2-enoyl-[acyl-carrier protein] + NADH + H+ (R04429, EC 1.3.1.9). Catalysed by enoyl-[acyl-carrier protein] reductase I: DM82_1793, DM82_4814; enoyl-[acyl-carrier protein] reductase / trans-2-enoyl-CoA reductase (NAD+): DM82_919. Alternatively: Butyryl-[acp] + NADP+ <=> But-2-enoyl-[acyl-carrier protein] + NADPH + H+ (R04430, EC 1.3.1.10). Catalysed by enoyl-[acyl-carrier protein] reductase I: DM82_1793, DM82_4814.
(5) Butyryl-[acp] + Malonyl-[acyl-carrier protein] <=> 3-Oxohexanoyl-[acp]. Butyryl-[acp] + Malonyl-[acyl-carrier protein] <=> 3-Oxohexanoyl-[acp] + CO2 + Acyl-carrier protein (R04952, EC 2.3.1.179). Catalysed by 3-oxoacyl-[acyl-carrier-protein] synthase II: fabF, DM82_2183.
(6) 3-Oxohexanoyl-[acp] <=> (3R)-3-Hydroxyhexanoyl-[acyl-carrier protein]. (3R)-3-Hydroxyhexanoyl-[acyl-carrier protein] + NADP+ <=> 3-Oxohexanoyl-[acp] + NADPH + H+ (R04953, EC 1.1.1.100). Catalysed by 3-oxoacyl-[acyl-carrier protein] reductase: DM82_1683, fabG, DM82_449, DM82_5039, DM82_5433, DM82_576, DM82_6335.
(7) (3R)-3-Hydroxyhexanoyl-[acyl-carrier protein] <=> trans-Hex-2-enoyl-[acp]. (3R)-3-Hydroxyhexanoyl-[acyl-carrier protein] <=> trans-Hex-2-enoyl-[acp] + H2O (R04954, EC 4.2.1.59). Catalysed by 3-hydroxyacyl-[acyl-carrier-protein] dehydratase: fabZ.
(8) trans-Hex-2-enoyl-[acp] <=> Hexanoyl-[acp]. Hexanoyl-[acp] + NAD+ <=> trans-Hex-2-enoyl-[acp] + NADH + H+ (R04955, EC 1.3.1.9). Catalysed by enoyl-[acyl-carrier protein] reductase I: DM82_1793, DM82_4814; enoyl-[acyl-carrier protein] reductase / trans-2-enoyl-CoA reductase (NAD+): DM82_919. Alternatively: Hexanoyl-[acp] + NADP+ <=> trans-Hex-2-enoyl-[acp] + NADPH + H+ (R04956, EC 1.3.1.10). Catalysed by enoyl-[acyl-carrier protein] reductase I: DM82_1793, DM82_4814.
(9) Hexanoyl-[acp] + Malonyl-[acyl-carrier protein] <=> 3-Oxooctanoyl-[acp]. Hexanoyl-[acp] + Malonyl-[acyl-carrier protein] <=> 3-Oxooctanoyl-[acp] + CO2 + Acyl-carrier protein (R04957, EC 2.3.1.179). Catalysed by 3-oxoacyl-[acyl-carrier-protein] synthase II: fabF, DM82_2183.
(10) 3-Oxooctanoyl-[acp] <=> (3R)-3-Hydroxyoctanoyl-[acyl-carrier protein]. (3R)-3-Hydroxyoctanoyl-[acyl-carrier protein] + NADP+ <=> 3-Oxooctanoyl-[acp] + NADPH + H+ (R04536, EC 1.1.1.100). Catalysed by 3-oxoacyl-[acyl-carrier protein] reductase: DM82_1683, fabG, DM82_449, DM82_5039, DM82_5433, DM82_576, DM82_6335.
(11) (3R)-3-Hydroxyoctanoyl-[acyl-carrier protein] <=> trans-Oct-2-enoyl-[acp]. (3R)-3-Hydroxyoctanoyl-[acyl-carrier protein] <=> trans-Oct-2-enoyl-[acp] + H2O (R04537, EC 4.2.1.59). Catalysed by 3-hydroxyacyl-[acyl-carrier-protein] dehydratase: fabZ.
(12) trans-Oct-2-enoyl-[acp] <=> Octanoyl-[acp]. Octanoyl-[acp] + NAD+ <=> trans-Oct-2-enoyl-[acp] + NADH + H+ (R04958, EC 1.3.1.9). Catalysed by enoyl-[acyl-carrier protein] reductase I: DM82_1793, DM82_4814; enoyl-[acyl-carrier protein] reductase / trans-2-enoyl-CoA reductase (NAD+): DM82_919. Alternatively: Octanoyl-[acp] + NADP+ <=> trans-Oct-2-enoyl-[acp] + NADPH + H+ (R04959, EC 1.3.1.10). Catalysed by enoyl-[acyl-carrier protein] reductase I: DM82_1793, DM82_4814.
(13) Octanoyl-[acp] + Malonyl-[acyl-carrier protein] <=> 3-Oxodecanoyl-[acp]. Octanoyl-[acp] + Malonyl-[acyl-carrier protein] <=> 3-Oxodecanoyl-[acp] + CO2 + Acyl-carrier protein (R04960, EC 2.3.1.179). Catalysed by 3-oxoacyl-[acyl-carrier-protein] synthase II: fabF, DM82_2183.
(14) 3-Oxodecanoyl-[acp] <=> (3R)-3-Hydroxydecanoyl-[acyl-carrier protein]. (3R)-3-Hydroxydecanoyl-[acyl-carrier protein] + NADP+ <=> 3-Oxodecanoyl-[acp] + NADPH (R04534, EC 1.1.1.100). Catalysed by 3-oxoacyl-[acyl-carrier protein] reductase: DM82_1683, fabG, DM82_449, DM82_5039, DM82_5433, DM82_576, DM82_6335.
(15) (3R)-3-Hydroxydecanoyl-[acyl-carrier protein] <=> trans-Dec-2-enoyl-[acp]. (3R)-3-Hydroxydecanoyl-[acyl-carrier protein] <=> trans-Dec-2-enoyl-[acp] + H2O (R04535, EC 4.2.1.59). Catalysed by 3-hydroxyacyl-[acyl-carrier-protein] dehydratase: fabZ.
(16) trans-Dec-2-enoyl-[acp] <=> Decanoyl-[acp]. Decanoyl-[acp] + NAD+ <=> trans-Dec-2-enoyl-[acp] + NADH + H+ (R04961, EC 1.3.1.9). Catalysed by enoyl-[acyl-carrier protein] reductase I: DM82_1793, DM82_4814; enoyl-[acyl-carrier protein] reductase / trans-2-enoyl-CoA reductase (NAD+): DM82_919. Alternatively: Decanoyl-[acp] + NADP+ <=> trans-Dec-2-enoyl-[acp] + NADPH + H+ (R04962, EC 1.3.1.10). Catalysed by enoyl-[acyl-carrier protein] reductase I: DM82_1793, DM82_4814.
(17) Decanoyl-[acp] + Malonyl-[acyl-carrier protein] <=> 3-Oxododecanoyl-[acp]. Decanoyl-[acp] + Malonyl-[acyl-carrier protein] <=> 3-Oxododecanoyl-[acp] + CO2 + Acyl-carrier protein (R04963, EC 2.3.1.179). Catalysed by 3-oxoacyl-[acyl-carrier-protein] synthase II: fabF, DM82_2183.
(18) 3-Oxododecanoyl-[acp] <=> (3R)-3-Hydroxydodecanoyl-[acyl-carrier protein]. (3R)-3-Hydroxydodecanoyl-[acyl-carrier protein] + NADP+ <=> 3-Oxododecanoyl-[acp] + NADPH + H+ (R04964, EC 1.1.1.100). Catalysed by 3-oxoacyl-[acyl-carrier protein] reductase: DM82_1683, fabG, DM82_449, DM82_5039, DM82_5433, DM82_576, DM82_6335.
(19) (3R)-3-Hydroxydodecanoyl-[acyl-carrier protein] <=> trans-Dodec-2-enoyl-[acp]. (3R)-3-Hydroxydodecanoyl-[acyl-carrier protein] <=> trans-Dodec-2-enoyl-[acp] + H2O (R04965, EC 4.2.1.59). Catalysed by 3-hydroxyacyl-[acyl-carrier-protein] dehydratase: fabZ.
(20) trans-Dodec-2-enoyl-[acp] <=> Dodecanoyl-[acyl-carrier protein]. Dodecanoyl-[acyl-carrier protein] + NAD+ <=> trans-Dodec-2-enoyl-[acp] + NADH + H+ (R04724, EC 1.3.1.9). Catalysed by enoyl-[acyl-carrier protein] reductase I: DM82_1793, DM82_4814; enoyl-[acyl-carrier protein] reductase / trans-2-enoyl-CoA reductase (NAD+): DM82_919. Alternatively: Dodecanoyl-[acyl-carrier protein] + NADP+ <=> trans-Dodec-2-enoyl-[acp] + NADPH + H+ (R04725, EC 1.3.1.10). Catalysed by enoyl-[acyl-carrier protein] reductase I: DM82_1793, DM82_4814.
(21) Dodecanoyl-[acyl-carrier protein] + Malonyl-[acyl-carrier protein] <=> 3-Oxotetradecanoyl-[acp]. Dodecanoyl-[acyl-carrier protein] + Malonyl-[acyl-carrier protein] <=> 3-Oxotetradecanoyl-[acp] + CO2 + Acyl-carrier protein (R04726, EC 2.3.1.179). Catalysed by 3-oxoacyl-[acyl-carrier-protein] synthase II: fabF, DM82_2183.
(22) 3-Oxotetradecanoyl-[acp] <=> (3R)-3-Hydroxytetradecanoyl-[acyl-carrier protein]. (3R)-3-Hydroxytetradecanoyl-[acyl-carrier protein] + NADP+ <=> 3-Oxotetradecanoyl-[acp] + NADPH + H+ (R04566, EC 1.1.1.100). Catalysed by 3-oxoacyl-[acyl-carrier protein] reductase: DM82_1683, fabG, DM82_449, DM82_5039, DM82_5433, DM82_576, DM82_6335.
(23) (3R)-3-Hydroxytetradecanoyl-[acyl-carrier protein] <=> trans-Tetradec-2-enoyl-[acp]. (3R)-3-Hydroxytetradecanoyl-[acyl-carrier protein] <=> trans-Tetradec-2-enoyl-[acp] + H2O (R04568, EC 4.2.1.59). Catalysed by 3-hydroxyacyl-[acyl-carrier-protein] dehydratase: fabZ.
(24) trans-Tetradec-2-enoyl-[acp] <=> Tetradecanoyl-[acp]. Tetradecanoyl-[acp] + NAD+ <=> trans-Tetradec-2-enoyl-[acp] + NADH + H+ (R04966, EC 1.3.1.9). Catalysed by enoyl-[acyl-carrier protein] reductase I: DM82_1793, DM82_4814; enoyl-[acyl-carrier protein] reductase / trans-2-enoyl-CoA reductase (NAD+): DM82_919. Alternatively: Tetradecanoyl-[acp] + NADP+ <=> trans-Tetradec-2-enoyl-[acp] + NADPH + H+ (R04967, EC 1.3.1.10). Catalysed by enoyl-[acyl-carrier protein] reductase I: DM82_1793, DM82_4814.
(25) Tetradecanoyl-[acp] + Malonyl-[acyl-carrier protein] <=> 3-Oxohexadecanoyl-[acp]. Tetradecanoyl-[acp] + Malonyl-[acyl-carrier protein] <=> 3-Oxohexadecanoyl-[acp] + CO2 + Acyl-carrier protein (R04968, EC 2.3.1.179). Catalysed by 3-oxoacyl-[acyl-carrier-protein] synthase II: fabF, DM82_2183.
(26) 3-Oxohexadecanoyl-[acp] <=> (3R)-3-Hydroxypalmitoyl-[acyl-carrier protein]. (3R)-3-Hydroxypalmitoyl-[acyl-carrier protein] + NADP+ <=> 3-Oxohexadecanoyl-[acp] + NADPH + H+ (R04543, EC 1.1.1.100). Catalysed by 3-oxoacyl-[acyl-carrier protein] reductase: DM82_1683, fabG, DM82_449, DM82_5039, DM82_5433, DM82_576, DM82_6335.
(27) (3R)-3-Hydroxypalmitoyl-[acyl-carrier protein] <=> trans-Hexadec-2-enoyl-[acp]. (3R)-3-Hydroxypalmitoyl-[acyl-carrier protein] <=> trans-Hexadec-2-enoyl-[acp] + H2O (R04544, EC 4.2.1.59). Catalysed by 3-hydroxyacyl-[acyl-carrier-protein] dehydratase: fabZ.
(28) trans-Hexadec-2-enoyl-[acp] <=> Hexadecanoyl-[acp]. Hexadecanoyl-[acp] + NAD+ <=> trans-Hexadec-2-enoyl-[acp] + NADH + H+ (R04969, EC 1.3.1.9). Catalysed by enoyl-[acyl-carrier protein] reductase I: DM82_1793, DM82_4814; enoyl-[acyl-carrier protein] reductase / trans-2-enoyl-CoA reductase (NAD+): DM82_919. Alternatively: Hexadecanoyl-[acp] + NADP+ <=> trans-Hexadec-2-enoyl-[acp] + NADPH + H+ (R04970, EC 1.3.1.10). Catalysed by enoyl-[acyl-carrier protein] reductase I: DM82_1793, DM82_4814.

[beta-Oxidation (module M00087, complete in this genome)]
(1) Palmitoyl-CoA <=> trans-Hexadec-2-enoyl-CoA. Palmitoyl-CoA + FAD <=> trans-Hexadec-2-enoyl-CoA + FADH2 (R01279, EC 1.3.8.7, 1.3.8.8). Catalysed by acyl-CoA dehydrogenase: DM82_1290, DM82_3697, DM82_40, DM82_6133, DM82_6347, DM82_647, DM82_901; long-chain-acyl-CoA dehydrogenase: DM82_3220.
(2) trans-Hexadec-2-enoyl-CoA <=> (S)-3-Hydroxyhexadecanoyl-CoA. (S)-3-Hydroxyhexadecanoyl-CoA <=> trans-Hexadec-2-enoyl-CoA + H2O (R04738, EC 4.2.1.17). Catalysed by enoyl-CoA hydratase: DM82_2716; 3-hydroxyacyl-CoA dehydrogenase / enoyl-CoA hydratase / 3-hydroxybutyryl-CoA epimerase: DM82_3222.
(3) (S)-3-Hydroxyhexadecanoyl-CoA <=> 3-Oxopalmitoyl-CoA. (S)-3-Hydroxyhexadecanoyl-CoA + NAD+ <=> 3-Oxopalmitoyl-CoA + NADH + H+ (R04737, EC 1.1.1.35). Catalysed by 3-hydroxyacyl-CoA dehydrogenase / enoyl-CoA hydratase / 3-hydroxybutyryl-CoA epimerase: DM82_3222; 3-hydroxyacyl-CoA dehydrogenase: DM82_1597, DM82_3634, DM82_77.
(4) 3-Oxopalmitoyl-CoA <=> Tetradecanoyl-CoA + Acetyl-CoA. Tetradecanoyl-CoA + Acetyl-CoA <=> CoA + 3-Oxopalmitoyl-CoA (R03991, EC 2.3.1.16). Catalysed by acetyl-CoA acyltransferase: DM82_1595, DM82_2719, DM82_78.
(5) Tetradecanoyl-CoA <=> trans-Tetradec-2-enoyl-CoA. Tetradecanoyl-CoA + FAD <=> trans-Tetradec-2-enoyl-CoA + FADH2 (R03990, EC 1.3.8.7, 1.3.8.8). Catalysed by acyl-CoA dehydrogenase: DM82_1290, DM82_3697, DM82_40, DM82_6133, DM82_6347, DM82_647, DM82_901; long-chain-acyl-CoA dehydrogenase: DM82_3220.
(6) trans-Tetradec-2-enoyl-CoA <=> (S)-3-Hydroxytetradecanoyl-CoA. (S)-3-Hydroxytetradecanoyl-CoA <=> trans-Tetradec-2-enoyl-CoA + H2O (R04740, EC 4.2.1.17). Catalysed by enoyl-CoA hydratase: DM82_2716; 3-hydroxyacyl-CoA dehydrogenase / enoyl-CoA hydratase / 3-hydroxybutyryl-CoA epimerase: DM82_3222.
(7) (S)-3-Hydroxytetradecanoyl-CoA <=> 3-Oxotetradecanoyl-CoA. (S)-3-Hydroxytetradecanoyl-CoA + NAD+ <=> 3-Oxotetradecanoyl-CoA + NADH (R04739, EC 1.1.1.35). Catalysed by 3-hydroxyacyl-CoA dehydrogenase / enoyl-CoA hydratase / 3-hydroxybutyryl-CoA epimerase: DM82_3222; 3-hydroxyacyl-CoA dehydrogenase: DM82_1597, DM82_3634, DM82_77.
(8) 3-Oxotetradecanoyl-CoA <=> Lauroyl-CoA + Acetyl-CoA. Lauroyl-CoA + Acetyl-CoA <=> CoA + 3-Oxotetradecanoyl-CoA (R03858, EC 2.3.1.16). Catalysed by acetyl-CoA acyltransferase: DM82_1595, DM82_2719, DM82_78.
(9) Lauroyl-CoA <=> 2-trans-Dodecenoyl-CoA. Lauroyl-CoA + FAD <=> 2-trans-Dodecenoyl-CoA + FADH2 (R03857, EC 1.3.8.7, 1.3.8.8). Catalysed by acyl-CoA dehydrogenase: DM82_1290, DM82_3697, DM82_40, DM82_6133, DM82_6347, DM82_647, DM82_901; long-chain-acyl-CoA dehydrogenase: DM82_3220.
(10) 2-trans-Dodecenoyl-CoA <=> (S)-3-Hydroxydodecanoyl-CoA. (S)-3-Hydroxydodecanoyl-CoA <=> 2-trans-Dodecenoyl-CoA + H2O (R04170, EC 4.2.1.17). Catalysed by enoyl-CoA hydratase: DM82_2716; 3-hydroxyacyl-CoA dehydrogenase / enoyl-CoA hydratase / 3-hydroxybutyryl-CoA epimerase: DM82_3222.
(11) (S)-3-Hydroxydodecanoyl-CoA <=> 3-Oxododecanoyl-CoA. (S)-3-Hydroxydodecanoyl-CoA + NAD+ <=> 3-Oxododecanoyl-CoA + NADH + H+ (R04741, EC 1.1.1.35). Catalysed by 3-hydroxyacyl-CoA dehydrogenase / enoyl-CoA hydratase / 3-hydroxybutyryl-CoA epimerase: DM82_3222; 3-hydroxyacyl-CoA dehydrogenase: DM82_1597, DM82_3634, DM82_77.
(12) 3-Oxododecanoyl-CoA <=> Decanoyl-CoA + Acetyl-CoA. Decanoyl-CoA + Acetyl-CoA <=> CoA + 3-Oxododecanoyl-CoA (R04742, EC 2.3.1.16). Catalysed by acetyl-CoA acyltransferase: DM82_1595, DM82_2719, DM82_78.
(13) Decanoyl-CoA <=> trans-Dec-2-enoyl-CoA. Decanoyl-CoA + FAD <=> trans-Dec-2-enoyl-CoA + FADH2 (R04754, EC 1.3.8.7, 1.3.8.8). Catalysed by acyl-CoA dehydrogenase: DM82_1290, DM82_3697, DM82_40, DM82_6133, DM82_6347, DM82_647, DM82_901; long-chain-acyl-CoA dehydrogenase: DM82_3220.
(14) trans-Dec-2-enoyl-CoA <=> (S)-Hydroxydecanoyl-CoA. (S)-Hydroxydecanoyl-CoA <=> trans-Dec-2-enoyl-CoA + H2O (R04744, EC 4.2.1.17). Catalysed by enoyl-CoA hydratase: DM82_2716; 3-hydroxyacyl-CoA dehydrogenase / enoyl-CoA hydratase / 3-hydroxybutyryl-CoA epimerase: DM82_3222.
(15) (S)-Hydroxydecanoyl-CoA <=> 3-Oxodecanoyl-CoA. (S)-Hydroxydecanoyl-CoA + NAD+ <=> 3-Oxodecanoyl-CoA + NADH + H+ (R04743, EC 1.1.1.35). Catalysed by 3-hydroxyacyl-CoA dehydrogenase: DM82_1597, DM82_3634, DM82_77.
(16) 3-Oxodecanoyl-CoA <=> Octanoyl-CoA + Acetyl-CoA. Octanoyl-CoA + Acetyl-CoA <=> CoA + 3-Oxodecanoyl-CoA (R03778, EC 2.3.1.16). Catalysed by acetyl-CoA acyltransferase: DM82_1595, DM82_2719, DM82_78.
(17) Octanoyl-CoA <=> trans-Oct-2-enoyl-CoA. Octanoyl-CoA + FAD <=> trans-Oct-2-enoyl-CoA + FADH2 (R03777, EC 1.3.8.7, 1.3.8.8). Catalysed by acyl-CoA dehydrogenase: DM82_1290, DM82_3697, DM82_40, DM82_6133, DM82_6347, DM82_647, DM82_901; long-chain-acyl-CoA dehydrogenase: DM82_3220.
(18) trans-Oct-2-enoyl-CoA <=> (S)-3-Hydroxyoctanoyl-CoA. (S)-3-Hydroxyoctanoyl-CoA <=> trans-Oct-2-enoyl-CoA + H2O (R04746, EC 4.2.1.17). Catalysed by enoyl-CoA hydratase: DM82_2716; 3-hydroxyacyl-CoA dehydrogenase / enoyl-CoA hydratase / 3-hydroxybutyryl-CoA epimerase: DM82_3222.
(19) (S)-3-Hydroxyoctanoyl-CoA <=> 3-Oxooctanoyl-CoA. (S)-3-Hydroxyoctanoyl-CoA + NAD+ <=> 3-Oxooctanoyl-CoA + NADH + H+ (R04745, EC 1.1.1.35). Catalysed by 3-hydroxyacyl-CoA dehydrogenase / enoyl-CoA hydratase / 3-hydroxybutyryl-CoA epimerase: DM82_3222; 3-hydroxyacyl-CoA dehydrogenase: DM82_1597, DM82_3634, DM82_77.
(20) 3-Oxooctanoyl-CoA <=> Hexanoyl-CoA + Acetyl-CoA. Hexanoyl-CoA + Acetyl-CoA <=> CoA + 3-Oxooctanoyl-CoA (R04747, EC 2.3.1.16). Catalysed by acetyl-CoA acyltransferase: DM82_1595, DM82_2719, DM82_78.
(21) Hexanoyl-CoA <=> trans-Hex-2-enoyl-CoA. Hexanoyl-CoA + FAD <=> trans-Hex-2-enoyl-CoA + FADH2 (R04751, EC 1.3.8.7, 1.3.8.8). Catalysed by acyl-CoA dehydrogenase: DM82_1290, DM82_3697, DM82_40, DM82_6133, DM82_6347, DM82_647, DM82_901; long-chain-acyl-CoA dehydrogenase: DM82_3220.
(22) trans-Hex-2-enoyl-CoA <=> (S)-Hydroxyhexanoyl-CoA. (S)-Hydroxyhexanoyl-CoA <=> trans-Hex-2-enoyl-CoA + H2O (R04749, EC 4.2.1.17). Catalysed by enoyl-CoA hydratase: DM82_2716; 3-hydroxyacyl-CoA dehydrogenase / enoyl-CoA hydratase / 3-hydroxybutyryl-CoA epimerase: DM82_3222.
(23) (S)-Hydroxyhexanoyl-CoA <=> 3-Oxohexanoyl-CoA. (S)-Hydroxyhexanoyl-CoA + NAD+ <=> 3-Oxohexanoyl-CoA + NADH + H+ (R04748, EC 1.1.1.35). Catalysed by 3-hydroxyacyl-CoA dehydrogenase / enoyl-CoA hydratase / 3-hydroxybutyryl-CoA epimerase: DM82_3222; 3-hydroxyacyl-CoA dehydrogenase: DM82_1597, DM82_3634, DM82_77.
(24) 3-Oxohexanoyl-CoA <=> Butanoyl-CoA + Acetyl-CoA. Acetyl-CoA + Butanoyl-CoA <=> CoA + 3-Oxohexanoyl-CoA (R01177, EC 2.3.1.16, 2.3.1.9). Catalysed by acetyl-CoA C-acetyltransferase: DM82_1447, DM82_1469, DM82_1595, DM82_3221, DM82_3586; acetyl-CoA acyltransferase: DM82_1595, DM82_2719, DM82_78.
(25) Butanoyl-CoA <=> Crotonoyl-CoA. Butanoyl-CoA + FAD <=> FADH2 + Crotonoyl-CoA (R01175, EC 1.3.8.7). Catalysed by acyl-CoA dehydrogenase: DM82_1290, DM82_3697, DM82_40, DM82_6133, DM82_6347, DM82_647, DM82_901.
(26) Crotonoyl-CoA <=> (S)-3-Hydroxybutanoyl-CoA. (S)-3-Hydroxybutanoyl-CoA <=> Crotonoyl-CoA + H2O (R03026, EC 4.2.1.17). Catalysed by enoyl-CoA hydratase: DM82_2716; 3-hydroxyacyl-CoA dehydrogenase / enoyl-CoA hydratase / 3-hydroxybutyryl-CoA epimerase: DM82_3222.
(27) (S)-3-Hydroxybutanoyl-CoA <=> Acetoacetyl-CoA. (S)-3-Hydroxybutanoyl-CoA + NAD+ <=> Acetoacetyl-CoA + NADH + H+ (R01975, EC 1.1.1.35). Catalysed by 3-hydroxyacyl-CoA dehydrogenase / enoyl-CoA hydratase / 3-hydroxybutyryl-CoA epimerase: DM82_3222; 3-hydroxyacyl-CoA dehydrogenase: DM82_1597, DM82_3634, DM82_77.
(28) Acetoacetyl-CoA <=> Acetyl-CoA. 2 Acetyl-CoA <=> CoA + Acetoacetyl-CoA (R00238, EC 2.3.1.16, 2.3.1.9). Catalysed by acetyl-CoA C-acetyltransferase: DM82_1447, DM82_1469, DM82_1595, DM82_3221, DM82_3586; acetyl-CoA acyltransferase: DM82_1595, DM82_2719, DM82_78.

[Tetrahydrofolate biosynthesis, GTP => THF (module M00126, complete in this genome)]
(1) GTP <=> Formamidopyrimidine nucleoside triphosphate. GTP + H2O <=> Formamidopyrimidine nucleoside triphosphate (R00428, EC 3.5.4.16). Catalysed by GTP cyclohydrolase IA: folE (DM82_3914); GTP cyclohydrolase IB: folE2 (DM82_6036).
(2) Formamidopyrimidine nucleoside triphosphate <=> 2,5-Diaminopyrimidine nucleoside triphosphate. Formamidopyrimidine nucleoside triphosphate + H2O <=> 2,5-Diaminopyrimidine nucleoside triphosphate + Formate (R05046, EC 3.5.4.16). Catalysed by GTP cyclohydrolase IA: folE; GTP cyclohydrolase IB: folE2.
(3) 2,5-Diaminopyrimidine nucleoside triphosphate <=> 2,5-Diamino-6-(5'-triphosphoryl-3',4'-trihydroxy-2'-oxopentyl)-amino-4-oxopyrimidine (R05048, EC 3.5.4.16). Catalysed by GTP cyclohydrolase IA: folE; GTP cyclohydrolase IB: folE2.
(4) 2,5-Diamino-6-(5'-triphosphoryl-3',4'-trihydroxy-2'-oxopentyl)-amino-4-oxopyrimidine <=> 7,8-Dihydroneopterin 3'-triphosphate. 7,8-Dihydroneopterin 3'-triphosphate + H2O <=> 2,5-Diamino-6-(5'-triphosphoryl-3',4'-trihydroxy-2'-oxopentyl)-amino-4-oxopyrimidine (R04639, EC 3.5.4.16). Catalysed by GTP cyclohydrolase IA: folE; GTP cyclohydrolase IB: folE2.
(5) 7,8-Dihydroneopterin 3'-triphosphate <=> Dihydroneopterin phosphate. 7,8-Dihydroneopterin 3'-triphosphate + H2O <=> Dihydroneopterin phosphate + Diphosphate (R04638, EC 3.6.1.67). Catalysed by dihydroneopterin triphosphate diphosphatase: DM82_73.
(6) Dihydroneopterin phosphate <=> 7,8-Dihydroneopterin. Reaction R04621. No gene is listed for this step.
Alternative to steps 5-6: 7,8-Dihydroneopterin 3'-triphosphate <=> 7,8-Dihydroneopterin. 7,8-Dihydroneopterin 3'-triphosphate + 3 H2O <=> 7,8-Dihydroneopterin + 3 Orthophosphate (R04620, EC 3.1.3.1). Catalysed by alkaline phosphatase: DM82_3575, DM82_3576.
(7) 7,8-Dihydroneopterin <=> 6-(Hydroxymethyl)-7,8-dihydropterin. 7,8-Dihydroneopterin <=> Glycolaldehyde + 6-(Hydroxymethyl)-7,8-dihydropterin (R03504, EC 4.1.2.25). Catalysed by 7,8-dihydroneopterin aldolase/epimerase/oxygenase: DM82_3535, DM82_5558.
(8) 6-(Hydroxymethyl)-7,8-dihydropterin <=> 6-Hydroxymethyl-7,8-dihydropterin diphosphate. ATP + 6-(Hydroxymethyl)-7,8-dihydropterin <=> AMP + 6-Hydroxymethyl-7,8-dihydropterin diphosphate (R03503, EC 2.7.6.3). Catalysed by 2-amino-4-hydroxy-6-hydroxymethyldihydropteridine diphosphokinase: folK (DM82_2492).
(9) From the product of step 7: 6-(Hydroxymethyl)-7,8-dihydropterin <=> Dihydropteroate. 6-(Hydroxymethyl)-7,8-dihydropterin + 4-Aminobenzoate <=> Dihydropteroate + H2O (R03066, EC 2.5.1.15). Catalysed by dihydropteroate synthase: folP (DM82_799).
(10) From the product of step 8: 6-Hydroxymethyl-7,8-dihydropterin diphosphate <=> Dihydropteroate. 6-Hydroxymethyl-7,8-dihydropterin diphosphate + 4-Aminobenzoate <=> Diphosphate + Dihydropteroate (R03067, EC 2.5.1.15). Catalysed by dihydropteroate synthase: folP.
(11) Dihydropteroate <=> Dihydrofolate. ATP + Dihydropteroate + L-Glutamate <=> ADP + Orthophosphate + Dihydrofolate (R02237, EC 6.3.2.12, 6.3.2.17). Catalysed by dihydrofolate synthase / folylpolyglutamate synthase: folC (DM82_5944).
(12) Dihydrofolate <=> Tetrahydrofolate. Tetrahydrofolate + NAD+ <=> Dihydrofolate + NADH + H+ (R00936, EC 1.5.1.3). Catalysed by dihydrofolate reductase: DM82_2103. Alternatively: Tetrahydrofolate + NADP+ <=> Dihydrofolate + NADPH + H+ (R00939, EC 1.5.1.3). Catalysed by dihydrofolate reductase: DM82_2103.

[Citrate cycle (TCA cycle, Krebs cycle) (module M00009, complete in this genome)]
(1) Acetyl-CoA + Oxaloacetate <=> Citrate. Citrate + CoA <=> Acetyl-CoA + H2O + Oxaloacetate (R00351, EC 2.3.3.1, 2.3.3.5). Catalysed by citrate synthase: DM82_278, gltA (DM82_5962); 2-methylcitrate synthase: DM82_4211.
(2) Citrate <=> Isocitrate. Citrate <=> cis-Aconitate + H2O (R01325, EC 4.2.1.3). Catalysed by aconitate hydratase: acnA (DM82_5973). Then: Isocitrate <=> cis-Aconitate + H2O (R01900, EC 4.2.1.3). Catalysed by aconitate hydratase: acnA. Alternatively: Citrate <=> Isocitrate (R01324, EC 4.2.1.3). Catalysed by aconitate hydratase: acnA.
(3) Isocitrate <=> 2-Oxoglutarate. Isocitrate + NADP+ <=> Oxalosuccinate + NADPH + H+ (R01899, EC 1.1.1.42). Catalysed by isocitrate dehydrogenase: icd (DM82_286). Then: Oxalosuccinate <=> 2-Oxoglutarate + CO2 (R00268, EC 1.1.1.42). Catalysed by isocitrate dehydrogenase: icd. Alternatively: Isocitrate + NADP+ <=> 2-Oxoglutarate + CO2 + NADPH + H+ (R00267, EC 1.1.1.42). Catalysed by isocitrate dehydrogenase: icd.
(4) 2-Oxoglutarate + Enzyme N6-(lipoyl)lysine => [Dihydrolipoyllysine-residue succinyltransferase] S-succinyldihydrolipoyllysine. 2-Oxoglutarate + Thiamin diphosphate <=> 3-Carboxy-1-hydroxypropyl-ThPP + CO2 (R00621, EC 1.2.4.2). Catalysed by 2-oxoglutarate dehydrogenase E1 component: sucA (DM82_1035). Then: 3-Carboxy-1-hydroxypropyl-ThPP + Enzyme N6-(lipoyl)lysine <=> [Dihydrolipoyllysine-residue succinyltransferase] S-succinyldihydrolipoyllysine + Thiamin diphosphate (R03316, EC 1.2.4.2). Catalysed by 2-oxoglutarate dehydrogenase E1 component: sucA. Alternatively: 2-Oxoglutarate + Enzyme N6-(lipoyl)lysine <=> [Dihydrolipoyllysine-residue succinyltransferase] S-succinyldihydrolipoyllysine + CO2 (R01700, EC 1.2.4.2). Catalysed by 2-oxoglutarate dehydrogenase E1 component: sucA.
(5) [Dihydrolipoyllysine-residue succinyltransferase] S-succinyldihydrolipoyllysine => Succinyl-CoA + Enzyme N6-(dihydrolipoyl)lysine. Succinyl-CoA + Enzyme N6-(dihydrolipoyl)lysine <=> CoA + [Dihydrolipoyllysine-residue succinyltransferase] S-succinyldihydrolipoyllysine (R02570, EC 2.3.1.61). Catalysed by 2-oxoglutarate dehydrogenase E2 component (dihydrolipoamide succinyltransferase): sucB (DM82_1036).
(6) Enzyme N6-(dihydrolipoyl)lysine <=> Enzyme N6-(lipoyl)lysine. Enzyme N6-(dihydrolipoyl)lysine + NAD+ <=> Enzyme N6-(lipoyl)lysine + NADH + H+ (R07618, EC 1.8.1.4). Catalysed by dihydrolipoyl dehydrogenase: lpdA (DM82_1037), lpdA (DM82_1902), lpdA (DM82_4061).
(7) Succinyl-CoA <=> Succinate. ATP + Succinate + CoA <=> ADP + Orthophosphate + Succinyl-CoA (R00405, EC 6.2.1.5). Catalysed by succinyl-CoA synthetase alpha subunit: sucD (DM82_173); succinyl-CoA synthetase beta subunit: sucC (DM82_172). Alternatively: Succinyl-CoA + Acetate <=> Acetyl-CoA + Succinate (R10343, EC 2.8.3.18). Catalysed by succinyl-CoA:acetate CoA-transferase: DM82_4616.
(8) Succinate <=> Fumarate. Quinone + Succinate <=> Hydroquinone + Fumarate (R02164, EC 1.3.5.1). Catalysed by succinate dehydrogenase flavoprotein subunit: sdhA (DM82_5965); succinate dehydrogenase iron-sulfur subunit: DM82_5964; succinate dehydrogenase cytochrome b subunit: sdhC (DM82_5967); succinate dehydrogenase membrane anchor subunit: sdhD (DM82_5966).
(9) Fumarate <=> (S)-Malate. (S)-Malate <=> Fumarate + H2O (R01082, EC 4.2.1.2). Catalysed by fumarate hydratase, class I: DM82_4471; fumarate hydratase, class II: fumC (DM82_2092).
(10) (S)-Malate <=> Oxaloacetate. (S)-Malate + NAD+ <=> Oxaloacetate + NADH + H+ (R00342, EC 1.1.1.37). Catalysed by malate dehydrogenase: mdh (DM82_5969).

[De novo purine biosynthesis, PRPP + glutamine => IMP (module M00048, complete in this genome)]
(1) 5-Phospho-alpha-D-ribose 1-diphosphate + L-Glutamine <=> 5-Phosphoribosylamine. 5-Phosphoribosylamine + Diphosphate + L-Glutamate <=> L-Glutamine + 5-Phospho-alpha-D-ribose 1-diphosphate + H2O (R01072, EC 2.4.2.14). Catalysed by amidophosphoribosyltransferase: purF (DM82_5941).
(2) 5-Phosphoribosylamine <=> 5'-Phosphoribosylglycinamide. ATP + 5-Phosphoribosylamine + Glycine <=> ADP + Orthophosphate + 5'-Phosphoribosylglycinamide (R04144, EC 6.3.4.13). Catalysed by phosphoribosylamine---glycine ligase: purD (DM82_573).
(3) 5'-Phosphoribosylglycinamide <=> 5'-Phosphoribosyl-N-formylglycinamide. 10-Formyltetrahydrofolate + 5'-Phosphoribosylglycinamide <=> Tetrahydrofolate + 5'-Phosphoribosyl-N-formylglycinamide (R04325, EC 2.1.2.2). Catalysed by phosphoribosylglycinamide formyltransferase 1: purN (DM82_299). Alternatively: Formate + ATP + 5'-Phosphoribosylglycinamide <=> ADP + Orthophosphate + 5'-Phosphoribosyl-N-formylglycinamide (R06974, EC 6.3.1.21). Catalysed by phosphoribosylglycinamide formyltransferase 2: purT (DM82_536).
(4) 5'-Phosphoribosyl-N-formylglycinamide <=> 2-(Formamido)-N1-(5'-phosphoribosyl)acetamidine. ATP + 5'-Phosphoribosyl-N-formylglycinamide + L-Glutamine + H2O <=> ADP + Orthophosphate + 2-(Formamido)-N1-(5'-phosphoribosyl)acetamidine + L-Glutamate (R04463, EC 6.3.5.3). Catalysed by phosphoribosylformylglycinamidine synthase: purL (DM82_1604).
(5) 2-(Formamido)-N1-(5'-phosphoribosyl)acetamidine <=> Aminoimidazole ribotide. ATP + 2-(Formamido)-N1-(5'-phosphoribosyl)acetamidine <=> ADP + Orthophosphate + Aminoimidazole ribotide (R04208, EC 6.3.3.1). Catalysed by phosphoribosylformylglycinamidine cyclo-ligase: purM (DM82_2488).
(6) Aminoimidazole ribotide <=> 5-Carboxyamino-1-(5-phospho-D-ribosyl)imidazole. ATP + Aminoimidazole ribotide + HCO3- <=> ADP + Orthophosphate + 5-Carboxyamino-1-(5-phospho-D-ribosyl)imidazole (R07404, EC 6.3.4.18). Catalysed by 5-(carboxyamino)imidazole ribonucleotide synthase: purK (DM82_194).
(7) 5-Carboxyamino-1-(5-phospho-D-ribosyl)imidazole <=> 1-(5-Phospho-D-ribosyl)-5-amino-4-imidazolecarboxylate (R07405, EC 5.4.99.18). Catalysed by 5-(carboxyamino)imidazole ribonucleotide mutase: purE (DM82_193).
(8) 1-(5-Phospho-D-ribosyl)-5-amino-4-imidazolecarboxylate <=> 1-(5'-Phosphoribosyl)-5-amino-4-(N-succinocarboxamide)-imidazole. ATP + 1-(5-Phospho-D-ribosyl)-5-amino-4-imidazolecarboxylate + L-Aspartate <=> ADP + Orthophosphate + 1-(5'-Phosphoribosyl)-5-amino-4-(N-succinocarboxamide)-imidazole (R04591, EC 6.3.2.6). Catalysed by phosphoribosylaminoimidazole-succinocarboxamide synthase: purC (DM82_192).
(9) 1-(5'-Phosphoribosyl)-5-amino-4-(N-succinocarboxamide)-imidazole <=> 1-(5'-Phosphoribosyl)-5-amino-4-imidazolecarboxamide. 1-(5'-Phosphoribosyl)-5-amino-4-(N-succinocarboxamide)-imidazole <=> Fumarate + 1-(5'-Phosphoribosyl)-5-amino-4-imidazolecarboxamide (R04559, EC 4.3.2.2). Catalysed by adenylosuccinate lyase: purB (DM82_2590).
(10) 1-(5'-Phosphoribosyl)-5-amino-4-imidazolecarboxamide <=> 1-(5'-Phosphoribosyl)-5-formamido-4-imidazolecarboxamide. 10-Formyltetrahydrofolate + 1-(5'-Phosphoribosyl)-5-amino-4-imidazolecarboxamide <=> Tetrahydrofolate + 1-(5'-Phosphoribosyl)-5-formamido-4-imidazolecarboxamide (R04560, EC 2.1.2.3). Catalysed by phosphoribosylaminoimidazolecarboxamide formyltransferase / IMP cyclohydrolase: purH (DM82_2566).
(11) 1-(5'-Phosphoribosyl)-5-formamido-4-imidazolecarboxamide <=> IMP. IMP + H2O <=> 1-(5'-Phosphoribosyl)-5-formamido-4-imidazolecarboxamide (R01127, EC 3.5.4.10). Catalysed by phosphoribosylaminoimidazolecarboxamide formyltransferase / IMP cyclohydrolase: purH.

[Pentose phosphate pathway (Pentose phosphate cycle) (module M00004, complete in this genome)]
(1) beta-D-Glucose 6-phosphate <=> D-Glucono-1,5-lactone 6-phosphate. beta-D-Glucose 6-phosphate + NADP+ <=> D-Glucono-1,5-lactone 6-phosphate + NADPH + H+ (R02736, EC 1.1.1.363, 1.1.1.49). Catalysed by glucose-6-phosphate 1-dehydrogenase: zwf (DM82_2241). Alternatively: beta-D-Glucose 6-phosphate + NAD+ <=> D-Glucono-1,5-lactone 6-phosphate + NADH + H+ (R10907, EC 1.1.1.363). Catalysed by glucose-6-phosphate 1-dehydrogenase: zwf.
(2) D-Glucono-1,5-lactone 6-phosphate <=> 6-Phospho-D-gluconate. D-Glucono-1,5-lactone 6-phosphate + H2O <=> 6-Phospho-D-gluconate (R02035, EC 3.1.1.31). Catalysed by 6-phosphogluconolactonase: pgl (DM82_2242); 6-phosphogluconolactonase: DM82_533.
(3) 6-Phospho-D-gluconate <=> D-Ribulose 5-phosphate. 6-Phospho-D-gluconate + NADP+ <=> D-Ribulose 5-phosphate + CO2 + NADPH + H+ (R01528, EC 1.1.1.44). Catalysed by 6-phosphogluconate dehydrogenase: gnd (DM82_5996). Alternatively: 6-Phospho-D-gluconate + NAD+ <=> D-Ribulose 5-phosphate + CO2 + NADH + H+ (R10221, EC 1.1.1.343). Catalysed by 6-phosphogluconate dehydrogenase: gnd.
(4) D-Ribulose 5-phosphate <=> D-Xylulose 5-phosphate (R01529, EC 5.1.3.1). Catalysed by ribulose-phosphate 3-epimerase: rpe (DM82_2726).
(5) From the product of step 3: D-Ribulose 5-phosphate <=> D-Ribose 5-phosphate. D-Ribose 5-phosphate <=> D-Ribulose 5-phosphate (R01056, EC 5.3.1.6). Catalysed by ribose 5-phosphate isomerase A: rpiA (DM82_1076); ribose 5-phosphate isomerase B: rpiB (DM82_4260).
